AGORA2 Parabacteroides sp D25: Transport, periplasmatic (part 3 of 3)
Organism: Parabacteroides sp D25
513 reactions.
Reactions are grouped by the subsystem they have in other AGORA2 strains.

reaction | equation | compartment | EC | gene rule | PMID
NO3tex: Nitrate diffusion extracellular to periplasm | Nitrate [extracellular] ⇌ Nitrate [periplasm] | several | - | - | -
NO3abcpp: nitrate transport via ABC system, periplasmatic | ATP [cytoplasm] + H2O [cytoplasm] + Nitrate [periplasm] → ADP [cytoplasm] + H+ [cytoplasm] + Nitrate [cytoplasm] + phosphate [cytoplasm] | several | 3.6.3.26 | - | -
NSLDP_M5_GLCtex: Nisoldipine (M5) Glucuronide diffusion extracellular to periplasm | Nisoldipine (M5) Glucuronide [extracellular] ⇌ Nisoldipine (M5) Glucuronide [periplasm] | several | - | - | -
NSLDP_M5tex: Nisoldipine (M5) diffusion extracellular to periplasm | Nisoldipine (M5) [extracellular] ⇌ Nisoldipine (M5) [periplasm] | several | - | - | -
NVERP_GLCtex: Norverapamil Glucuronide diffusion extracellular to periplasm | Norverapamil Glucuronide [extracellular] ⇌ Norverapamil Glucuronide [periplasm] | several | - | - | -
NVERPtex: Norverapamil diffusion extracellular to periplasm | Norverapamil [extracellular] ⇌ Norverapamil [periplasm] | several | - | - | -
NZPtex: Nitrazepam, Benzalin, Neozepam diffusion extracellular to periplasm | Nitrazepam, Benzalin, Neozepam [extracellular] ⇌ Nitrazepam, Benzalin, Neozepam [periplasm] | several | - | - | -
tNZPpp: Nitrazepam transport, reversible, hypothetical reaction, periplasmatic | Nitrazepam, Benzalin, Neozepam [periplasm] ⇌ Nitrazepam, Benzalin, Neozepam [cytoplasm] | several | - | - | -
N_OH_PHTN_GLCtex: N-Hydroxylated Phenacetin Glucuronide diffusion extracellular to periplasm | N-Hydroxylated Phenacetin Glucuronide [extracellular] ⇌ N-Hydroxylated Phenacetin Glucuronide [periplasm] | several | - | - | -
N_OH_PHTNtex: N-Hydroxylated Phenacetin diffusion extracellular to periplasm | N-Hydroxylated Phenacetin [extracellular] ⇌ N-Hydroxylated Phenacetin [periplasm] | several | - | - | -
O2t5ipp: O2 transport in via diffusion, periplasmatic | O2 [periplasm] → O2 [cytoplasm] | several | - | - | -
O2tex: O2 diffusion extracellular to periplasm | O2 [extracellular] ⇌ O2 [periplasm] | several | - | - | -
ODSM_EGLTMN_GLCtex: O-Desmethylepigalantamine Glucuronide diffusion extracellular to periplasm | O-Desmethylepigalantamine Glucuronide [extracellular] ⇌ O-Desmethylepigalantamine Glucuronide [periplasm] | several | - | - | -
ODSM_EGLTMNtex: O-Desmethylepigalantamine diffusion extracellular to periplasm | O-Desmethylepigalantamine [extracellular] ⇌ O-Desmethylepigalantamine [periplasm] | several | - | - | -
ODSM_GLTMN_GLCtex: O-Desmethylgalantamine Glucuronide diffusion extracellular to periplasm | O-Desmethylgalantamine Glucuronide [extracellular] ⇌ O-Desmethylgalantamine Glucuronide [periplasm] | several | - | - | -
ODSM_GLTMNtex: O-Desmethylgalantamine diffusion extracellular to periplasm | O-Desmethylgalantamine [extracellular] ⇌ O-Desmethylgalantamine [periplasm] | several | - | - | -
OH_ETR_GLCtex: Etravarine Monohydroxylated Glucuronide (M7) diffusion extracellular to periplasm | Etravarine Monohydroxylated Glucuronide (M7) [extracellular] ⇌ Etravarine Monohydroxylated Glucuronide (M7) [periplasm] | several | - | - | -
OH_ETRtex: Etravarine Monohydroxylated (M1, M2, M3) diffusion extracellular to periplasm | Etravarine Monohydroxylated (M1, M2, M3) [extracellular] ⇌ Etravarine Monohydroxylated (M1, M2, M3) [periplasm] | several | - | - | -
OH_PBL_GLCtex: Phenobarbital O-Glucuronide diffusion extracellular to periplasm | Phenobarbital O-Glucuronide [extracellular] ⇌ Phenobarbital O-Glucuronide [periplasm] | several | - | - | -
OH_PBLtex: P-Hydroxyphenobarbital diffusion extracellular to periplasm | P-Hydroxyphenobarbital [extracellular] ⇌ P-Hydroxyphenobarbital [periplasm] | several | - | - | -
ORNtex: Ornithine diffusion extracellular to periplasm | Ornithine [extracellular] ⇌ Ornithine [periplasm] | several | - | - | -
ORNt2rpp: orntithine reversible transport in via proton symport, periplasmatic | H+ [periplasm] + Ornithine [periplasm] ⇌ H+ [cytoplasm] + Ornithine [cytoplasm] | several | - | - | -
PBtex: Lead diffusion extracellular to periplasm | Lead [extracellular] ⇌ Lead [periplasm] | several | - | - | -
PBtpp: Lead (Pb+2) ABC transporter, periplasmatic | ATP [cytoplasm] + H2O [cytoplasm] + Lead [cytoplasm] → ADP [cytoplasm] + H+ [cytoplasm] + Lead [periplasm] + phosphate [cytoplasm] | several | - | - | -
PHEMEtex: Protoheme diffusion extracellular to periplasm | Protoheme [extracellular] ⇌ Protoheme [periplasm] | several | - | - | -
HEMEtipp: Heme transport via ABC system, periplasmatic | ATP [cytoplasm] + H2O [cytoplasm] + Protoheme [periplasm] → ADP [cytoplasm] + H+ [cytoplasm] + Protoheme [cytoplasm] + phosphate [cytoplasm] | several | - | - | -
PHPPA_GLCtex: 3-(3-Hydroxyphenyl)Propionate Glucuronide diffusion extracellular to periplasm | 3-(3-Hydroxyphenyl)Propionate Glucuronide [extracellular] ⇌ 3-(3-Hydroxyphenyl)Propionate Glucuronide [periplasm] | several | - | - | -
PHPPAtex: p-hydroxyphenylpropionic acid diffusion extracellular to periplasm | p-hydroxyphenylpropionic acid [extracellular] ⇌ p-hydroxyphenylpropionic acid [periplasm] | several | - | - | -
PHTN_GLCtex: Phenacetin Glucuronide diffusion extracellular to periplasm | Phenacetin Glucuronide [extracellular] ⇌ Phenacetin Glucuronide [periplasm] | several | - | - | -
PIabcpp: phosphate transport via ABC system, periplasmatic | ATP [cytoplasm] + H2O [cytoplasm] + phosphate [periplasm] → ADP [cytoplasm] + H+ [cytoplasm] + 2 phosphate [cytoplasm] | several | - | - | -
PIt6bipp: PIt6b irreversible, periplasmatic | H+ [periplasm] + phosphate [periplasm] → H+ [cytoplasm] + phosphate [cytoplasm] | several | - | - | -
PIt7irpp: PIt7ir, periplasmatic | 3 Sodium [periplasm] + phosphate [periplasm] → 3 Sodium [cytoplasm] + phosphate [cytoplasm] | several | - | - | -
PItex: hydrogenphosphate diffusion extracellular to periplasm | phosphate [extracellular] ⇌ phosphate [periplasm] | several | - | - | -
PPAt2rpp: Propionate transport via proton symport reversible, periplasmatic | H+ [cytoplasm] + Propionate [cytoplasm] ⇌ H+ [periplasm] + Propionate [periplasm] | several | - | - | -
PPAtex: propionate diffusion extracellular to periplasm | Propionate [extracellular] ⇌ Propionate [periplasm] | several | - | - | -
PPIt2epp: Diphosphate export via proton symport, periplasmatic | H+ [cytoplasm] + Diphosphate [cytoplasm] → H+ [periplasm] + Diphosphate [periplasm] | several | - | - | -
PPItex: Diphosphate diffusion extracellular to periplasm | Diphosphate [extracellular] ⇌ Diphosphate [periplasm] | several | - | - | -
PROB_GLCtex: Probenecid Acyl Beta-D-Glucuronide diffusion extracellular to periplasm | Probenecid Acyl Beta-D-Glucuronide [extracellular] ⇌ Probenecid Acyl Beta-D-Glucuronide [periplasm] | several | - | - | -
PROBtex: Probenecid diffusion extracellular to periplasm | Probenecid [extracellular] ⇌ Probenecid [periplasm] | several | - | - | -
PRONT_GLCtex: Prontosil Glucuronide diffusion extracellular to periplasm | Prontosil Glucuronide [extracellular] ⇌ Prontosil Glucuronide [periplasm] | several | - | - | -
PRONTtex: Prontosil diffusion extracellular to periplasm | Prontosil [extracellular] ⇌ Prontosil [periplasm] | several | - | - | -
PROPL_GLCtex: Propranolol Glucuronide diffusion extracellular to periplasm | Propranolol Glucuronide [extracellular] ⇌ Propranolol Glucuronide [periplasm] | several | - | - | -
PROPLtex: Propranolol diffusion extracellular to periplasm | Propranolol [extracellular] ⇌ Propranolol [periplasm] | several | - | - | -
PRO_Ltex: L-proline diffusion extracellular to periplasm | L-proline [extracellular] ⇌ L-proline [periplasm] | several | - | - | -
PROt4rpp: proline transporter, periplasmatic | Sodium [periplasm] + L-proline [periplasm] ⇌ Sodium [cytoplasm] + L-proline [cytoplasm] | several | - | - | -
PRX_MII_GLCtex: Paroxetine Mii Glucuronide diffusion extracellular to periplasm | Paroxetine Mii Glucuronide [extracellular] ⇌ Paroxetine Mii Glucuronide [periplasm] | several | - | - | -
PRX_MIItex: Paroxetine Mii diffusion extracellular to periplasm | Paroxetine Mii [extracellular] ⇌ Paroxetine Mii [periplasm] | several | - | - | -
PRX_MI_GLCtex: Paroxetine Mi Glucuronide diffusion extracellular to periplasm | Paroxetine Mi Glucuronide [extracellular] ⇌ Paroxetine Mi Glucuronide [periplasm] | several | - | - | -
PRX_MItex: Paroxetine Mi diffusion extracellular to periplasm | Paroxetine Mi [extracellular] ⇌ Paroxetine Mi [periplasm] | several | - | - | -
PTRCtex: Putrescine diffusion extracellular to periplasm | Putrescine [extracellular] ⇌ Putrescine [periplasm] | several | - | - | -
PTRCabcpp: Putrescine-ABC transport, periplasmatic | ATP [cytoplasm] + H2O [cytoplasm] + Putrescine [periplasm] → ADP [cytoplasm] + H+ [cytoplasm] + phosphate [cytoplasm] + Putrescine [cytoplasm] | several | 3.6.3.31 | - | -
PTVSTGLUCtex: pitavastatin-glucuronide diffusion extracellular to periplasm | pitavastatin-glucuronide [extracellular] ⇌ pitavastatin-glucuronide [periplasm] | several | - | - | -
PTVSTtex: pitavastatin diffusion extracellular to periplasm | pitavastatin [extracellular] ⇌ pitavastatin [periplasm] | several | - | - | -
PVSGLUCtex: pravastatin glucuronide diffusion extracellular to periplasm | pravastatin glucuronide [extracellular] ⇌ pravastatin glucuronide [periplasm] | several | - | - | -
PVStex: pravastatin diffusion extracellular to periplasm | pravastatin [extracellular] ⇌ pravastatin [periplasm] | several | - | - | -
R406_GLCtex: Lactam N-Glucuronide Of R406 diffusion extracellular to periplasm | Lactam N-Glucuronide Of R406 [extracellular] ⇌ Lactam N-Glucuronide Of R406 [periplasm] | several | - | - | -
R406tex: R406 diffusion extracellular to periplasm | R406 [extracellular] ⇌ R406 [periplasm] | several | - | - | -
R529_GLCtex: Glucuronide R529 diffusion extracellular to periplasm | Glucuronide R529 [extracellular] ⇌ Glucuronide R529 [periplasm] | several | - | - | -
R529tex: R529 diffusion extracellular to periplasm | R529 [extracellular] ⇌ R529 [periplasm] | several | - | - | -
R788tex: R788 (Fostamatinib) diffusion extracellular to periplasm | R788 (Fostamatinib) [extracellular] ⇌ R788 (Fostamatinib) [periplasm] | several | - | - | -
REGFNB_GLCtex: regorafenib-N-β-glucuronide diffusion extracellular to periplasm | regorafenib-N-β-glucuronide [extracellular] ⇌ regorafenib-N-β-glucuronide [periplasm] | several | - | - | -
REGFNBtex: Regorafenib diffusion extracellular to periplasm | Regorafenib [extracellular] ⇌ Regorafenib [periplasm] | several | - | - | -
REP_GLCtex: Repaglinide Acyl-Beta-D-Glucuronide diffusion extracellular to periplasm | Repaglinide Acyl-Beta-D-Glucuronide [extracellular] ⇌ Repaglinide Acyl-Beta-D-Glucuronide [periplasm] | several | - | - | -
REPtex: Repaglinide diffusion extracellular to periplasm | Repaglinide [extracellular] ⇌ Repaglinide [periplasm] | several | - | - | -
RMNtex: L-Rhamnose diffusion extracellular to periplasm | L-Rhamnose [extracellular] ⇌ L-Rhamnose [periplasm] | several | - | - | -
RMNt2pp: L-rhamnose transport via proton symport, periplasmatic | H+ [periplasm] + L-Rhamnose [periplasm] ⇌ H+ [cytoplasm] + L-Rhamnose [cytoplasm] | several | - | - | -
RPN_104557_CB_GLCtex: SKF 104557 Carbamyl Glucuronide diffusion extracellular to periplasm | SKF 104557 Carbamyl Glucuronide [extracellular] ⇌ SKF 104557 Carbamyl Glucuronide [periplasm] | several | - | - | -
RPN_104557tex: SKF 104557  (N-Despropyl Ropinirole) diffusion extracellular to periplasm | SKF 104557 (N-Despropyl Ropinirole) [extracellular] ⇌ SKF 104557 (N-Despropyl Ropinirole) [periplasm] | several | - | - | -
RPN_96990_GLCtex: SKF 96990 Glucuronide diffusion extracellular to periplasm | SKF 96990 Glucuronide [extracellular] ⇌ SKF 96990 Glucuronide [periplasm] | several | - | - | -
RPN_96990tex: SKF 96990 diffusion extracellular to periplasm | SKF 96990 [extracellular] ⇌ SKF 96990 [periplasm] | several | - | - | -
RPN_OH_GLCtex: SKF 89124 Glucuronide diffusion extracellular to periplasm | SKF 89124 Glucuronide [extracellular] ⇌ SKF 89124 Glucuronide [periplasm] | several | - | - | -
RPN_OHtex: Hydroxy Ropinirole diffusion extracellular to periplasm | Hydroxy Ropinirole [extracellular] ⇌ Hydroxy Ropinirole [periplasm] | several | - | - | -
RSVGLUCtex: rosuvastatin-glucuronide diffusion extracellular to periplasm | rosuvastatin-glucuronide [extracellular] ⇌ rosuvastatin-glucuronide [periplasm] | several | - | - | -
RSVtex: rosuvastatin diffusion extracellular to periplasm | rosuvastatin [extracellular] ⇌ rosuvastatin [periplasm] | several | - | - | -
SB_611855tex: Sb-611855 (Intermediate Of M3) diffusion extracellular to periplasm | Sb-611855 (Intermediate Of M3) [extracellular] ⇌ Sb-611855 (Intermediate Of M3) [periplasm] | several | - | - | -
SB_Ytex: Sb_Y (Intermediate Of M4) diffusion extracellular to periplasm | Sb_Y (Intermediate Of M4) [extracellular] ⇌ Sb_Y (Intermediate Of M4) [periplasm] | several | - | - | -
SCH_488128tex: SCH 488128 diffusion extracellular to periplasm | SCH 488128 [extracellular] ⇌ SCH 488128 [periplasm] | several | - | - | -
SCH_57871_GLCtex: SCH 57871 Glucuronide diffusion extracellular to periplasm | SCH 57871 Glucuronide [extracellular] ⇌ SCH 57871 Glucuronide [periplasm] | several | - | - | -
SCH_57871tex: SCH 57871 diffusion extracellular to periplasm | SCH 57871 [extracellular] ⇌ SCH 57871 [periplasm] | several | - | - | -
SER_Ltex: L-serine diffusion extracellular to periplasm | L-serine [extracellular] ⇌ L-serine [periplasm] | several | - | - | -
SERt2rpp: L-serine reversible transport via proton symport, periplasmatic | H+ [periplasm] + L-serine [periplasm] ⇌ H+ [cytoplasm] + L-serine [cytoplasm] | several | - | - | -
SFND_1689_GLCtex: Nw 1689 Acyl Glucuronide diffusion extracellular to periplasm | Nw 1689 Acyl Glucuronide [extracellular] ⇌ Nw 1689 Acyl Glucuronide [periplasm] | several | - | - | -
SFND_1689tex: Nw 1689 (N-Dealkylated Safinamide) diffusion extracellular to periplasm | Nw 1689 (N-Dealkylated Safinamide) [extracellular] ⇌ Nw 1689 (N-Dealkylated Safinamide) [periplasm] | several | - | - | -
SFTZ_GLCtex: Sulfathiazole Glucuronide diffusion extracellular to periplasm | Sulfathiazole Glucuronide [extracellular] ⇌ Sulfathiazole Glucuronide [periplasm] | several | - | - | -
SFTZtex: Sulfathiazole diffusion extracellular to periplasm | Sulfathiazole [extracellular] ⇌ Sulfathiazole [periplasm] | several | - | - | -
SHEMEtex: Siroheme diffusion extracellular to periplasm | Siroheme [extracellular] ⇌ Siroheme [periplasm] | several | - | - | -
SHEMEabcpp: Siroheme transport via ABC system, periplasmatic | ATP [cytoplasm] + H2O [cytoplasm] + Siroheme [periplasm] → ADP [cytoplasm] + H+ [cytoplasm] + phosphate [cytoplasm] + Siroheme [cytoplasm] | several | - | - | -
SIMVGLUCtex: simvastatin-acyl-glucuronide diffusion extracellular to periplasm | simvastatin-acyl-glucuronide [extracellular] ⇌ simvastatin-acyl-glucuronide [periplasm] | several | - | - | -
SMAP_GLCtex: 2-Sulfamoylacetylphenol Glucuronide diffusion extracellular to periplasm | 2-Sulfamoylacetylphenol Glucuronide [extracellular] ⇌ 2-Sulfamoylacetylphenol Glucuronide [periplasm] | several | - | - | -
SMAPtex: 2-Sulfamoylacetylphenol diffusion extracellular to periplasm | 2-Sulfamoylacetylphenol [extracellular] ⇌ 2-Sulfamoylacetylphenol [periplasm] | several | - | - | -
SMVACIDtex: simvastatin dihydroxy acid form diffusion extracellular to periplasm | simvastatin dihydroxy acid form [extracellular] ⇌ simvastatin dihydroxy acid form [periplasm] | several | - | - | -
SN38Gtex: SN38 glucuronide diffusion extracellular to periplasm | SN38 glucuronide [extracellular] ⇌ SN38 glucuronide [periplasm] | several | - | - | -
SN38tex: SN-38 diffusion extracellular to periplasm | SN-38 [extracellular] ⇌ SN-38 [periplasm] | several | - | - | -
SO4tex: sulfate diffusion extracellular to periplasm | sulfate [extracellular] ⇌ sulfate [periplasm] | several | - | - | -
SO4t2pp: sulfate transport in via proton symport, periplasmatic | H+ [periplasm] + sulfate [periplasm] ⇌ H+ [cytoplasm] + sulfate [cytoplasm] | several | - | - | -
SPMDtex: Spermidine diffusion extracellular to periplasm | Spermidine [extracellular] ⇌ Spermidine [periplasm] | several | - | - | -
SPMDabcpp: spermidine transport via ABC system, periplasmatic | ATP [cytoplasm] + H2O [cytoplasm] + Spermidine [periplasm] → ADP [cytoplasm] + H+ [cytoplasm] + phosphate [cytoplasm] + Spermidine [cytoplasm] | several | 3.6.3.31 | - | -
SPZ_GLCtex: Sulfinpyrazone Glucuronide diffusion extracellular to periplasm | Sulfinpyrazone Glucuronide [extracellular] ⇌ Sulfinpyrazone Glucuronide [periplasm] | several | - | - | -
SPZ_SFN_GLCtex: Sulfinpyrazone Sulfone Glucuronide diffusion extracellular to periplasm | Sulfinpyrazone Sulfone Glucuronide [extracellular] ⇌ Sulfinpyrazone Sulfone Glucuronide [periplasm] | several | - | - | -
SPZ_SFNtex: Sulfinpyrazone Sulfone diffusion extracellular to periplasm | Sulfinpyrazone Sulfone [extracellular] ⇌ Sulfinpyrazone Sulfone [periplasm] | several | - | - | -
SPZtex: Sulfinpyrazone diffusion extracellular to periplasm | Sulfinpyrazone [extracellular] ⇌ Sulfinpyrazone [periplasm] | several | - | - | -
SRVtex: Sorivudine diffusion extracellular to periplasm | Sorivudine [extracellular] ⇌ Sorivudine [periplasm] | several | - | - | -
SRVt2pp: Sorivudine transport in via proton symport, periplasmatic | H+ [periplasm] + Sorivudine [periplasm] → H+ [cytoplasm] + Sorivudine [cytoplasm] | several | - | - | -
STG_M3tex: Sitagliptin M3 (Ether Glucuronide Conjugate Of A Hydroxylated Derivative) diffusion extracellular to periplasm | Sitagliptin M3 (Ether Glucuronide Conjugate Of A Hydroxylated Derivative) [extracellular] ⇌ Sitagliptin M3 (Ether Glucuronide Conjugate Of A Hydroxylated Derivative) [periplasm] | several | - | - | -
STG_M4tex: Sitagliptin M4 (N-Carbomyl Glucuronide Conjugate) diffusion extracellular to periplasm | Sitagliptin M4 (N-Carbomyl Glucuronide Conjugate) [extracellular] ⇌ Sitagliptin M4 (N-Carbomyl Glucuronide Conjugate) [periplasm] | several | - | - | -
STGtex: Sitagliptin diffusion extracellular to periplasm | Sitagliptin [extracellular] ⇌ Sitagliptin [periplasm] | several | - | - | -
STYStex: Stachyose diffusion extracellular to periplasm | Stachyose [extracellular] ⇌ Stachyose [periplasm] | several | - | - | -
STYSabcpp: stachyose transport via ABC system (import), periplasmatic | ATP [cytoplasm] + H2O [cytoplasm] + Stachyose [periplasm] → ADP [cytoplasm] + H+ [cytoplasm] + phosphate [cytoplasm] + Stachyose [cytoplasm] | several | - | - | -
SUCCtex: Succinate diffusion extracellular to periplasm | Succinate [extracellular] ⇌ Succinate [periplasm] | several | - | - | -
SUCCt2rpp: succinate transport via proton symport, periplasmatic | H+ [periplasm] + Succinate [periplasm] ⇌ H+ [cytoplasm] + Succinate [cytoplasm] | several | - | - | -
S_4OH_WARF_GLCtex: S-4-Hydroxywarfarin Glucuronate diffusion extracellular to periplasm | S-4-Hydroxywarfarin Glucuronate [extracellular] ⇌ S-4-Hydroxywarfarin Glucuronate [periplasm] | several | - | - | -
S_4OH_WARFtex: S-4-Hydroxywarfarin diffusion extracellular to periplasm | S-4-Hydroxywarfarin [extracellular] ⇌ S-4-Hydroxywarfarin [periplasm] | several | - | - | -
S_6OH_WARF_GLCtex: S-6-Hydroxywarfarin Glucuronate diffusion extracellular to periplasm | S-6-Hydroxywarfarin Glucuronate [extracellular] ⇌ S-6-Hydroxywarfarin Glucuronate [periplasm] | several | - | - | -
S_6OH_WARFtex: S-6-Hydroxywarfarin diffusion extracellular to periplasm | S-6-Hydroxywarfarin [extracellular] ⇌ S-6-Hydroxywarfarin [periplasm] | several | - | - | -
TATtex: N-(2-Methyl-3-Chlorophenyl)-Anthranilic Acid diffusion extracellular to periplasm | N-(2-Methyl-3-Chlorophenyl)-Anthranilic Acid [extracellular] ⇌ N-(2-Methyl-3-Chlorophenyl)-Anthranilic Acid [periplasm] | several | - | - | -
TAURtex: Taurine diffusion extracellular to periplasm | Taurine [extracellular] ⇌ Taurine [periplasm] | several | - | - | -
TAURabcpp: taurine transport via ABC system, periplasmatic | ATP [cytoplasm] + H2O [cytoplasm] + Taurine [periplasm] → ADP [cytoplasm] + H+ [cytoplasm] + phosphate [cytoplasm] + Taurine [cytoplasm] | several | 3.6.3.36 | - | -
TCHOLAtex: Taurocholate diffusion extracellular to periplasm | taurocholate [extracellular] ⇌ taurocholate [periplasm] | several | - | - | -
TDCHOLAtex: taurochenodeoxycholate diffusion extracellular to periplasm | taurochenodeoxycholate [extracellular] ⇌ taurochenodeoxycholate [periplasm] | several | - | - | -
TGZ_GLCtex: Troglitazone Glucuronide diffusion extracellular to periplasm | Troglitazone Glucuronide [extracellular] ⇌ Troglitazone Glucuronide [periplasm] | several | - | - | -
TGZtex: Troglitazone diffusion extracellular to periplasm | Troglitazone [extracellular] ⇌ Troglitazone [periplasm] | several | - | - | -
THR_Ltex: L-threonine diffusion extracellular to periplasm | L-threonine [extracellular] ⇌ L-threonine [periplasm] | several | - | - | -
THRt2rpp: L-threonine reversible transport via proton symport, periplasmatic | H+ [periplasm] + L-threonine [periplasm] ⇌ H+ [cytoplasm] + L-threonine [cytoplasm] | several | - | - | -
THSACMPtex: thiomethyl-sulphoxide-conjugate-acetaminophen diffusion extracellular to periplasm | thiomethyl-sulphoxide-conjugate-acetaminophen [extracellular] ⇌ thiomethyl-sulphoxide-conjugate-acetaminophen [periplasm] | several | - | - | -
THYMDtex: Thymidine diffusion extracellular to periplasm | Thymidine [extracellular] ⇌ Thymidine [periplasm] | several | - | - | -
THMDt2rpp: Thymidine Transport in via Proton Symport Reversible, periplasmatic | H+ [periplasm] + Thymidine [periplasm] ⇌ H+ [cytoplasm] + Thymidine [cytoplasm] | several | - | - | -
TLF_A_1Atex: Tolfenamic Acid 1A diffusion extracellular to periplasm | Tolfenamic Acid 1A [extracellular] ⇌ Tolfenamic Acid 1A [periplasm] | several | - | - | -
TLF_A_1Btex: Tolfenamic Acid 1B diffusion extracellular to periplasm | Tolfenamic Acid 1B [extracellular] ⇌ Tolfenamic Acid 1B [periplasm] | several | - | - | -
TLF_A_1Xtex: Tolfenamic Acid 1X diffusion extracellular to periplasm | Tolfenamic Acid 1X [extracellular] ⇌ Tolfenamic Acid 1X [periplasm] | several | - | - | -
TLF_A_2Atex: Tolfenamic Acid 2A diffusion extracellular to periplasm | Tolfenamic Acid 2A [extracellular] ⇌ Tolfenamic Acid 2A [periplasm] | several | - | - | -
TLF_A_2tex: Tolfenamic Acid 2 diffusion extracellular to periplasm | Tolfenamic Acid 2 [extracellular] ⇌ Tolfenamic Acid 2 [periplasm] | several | - | - | -
TLF_A_3tex: Tolfenamic Acid 3 diffusion extracellular to periplasm | Tolfenamic Acid 3 [extracellular] ⇌ Tolfenamic Acid 3 [periplasm] | several | - | - | -
TLF_A_4tex: Tolfenamic Acid 4 diffusion extracellular to periplasm | Tolfenamic Acid 4 [extracellular] ⇌ Tolfenamic Acid 4 [periplasm] | several | - | - | -
TLF_A_M1tex: N-(2-Hydroxymethyl-3-Chlorophenyl)-Anthranilic Acid  diffusion extracellular to periplasm | N-(2-Hydroxymethyl-3-Chlorophenyl)-Anthranilic Acid [extracellular] ⇌ N-(2-Hydroxymethyl-3-Chlorophenyl)-Anthranilic Acid [periplasm] | several | - | - | -
TLF_A_M2tex: N-(2-Hydroxymethyl-3-Chloro-4-Hydroxyphenyl)-Anthranilic Acid  diffusion extracellular to periplasm | N-(2-Hydroxymethyl-3-Chloro-4-Hydroxyphenyl)-Anthranilic Acid [extracellular] ⇌ N-(2-Hydroxymethyl-3-Chloro-4-Hydroxyphenyl)-Anthranilic Acid [periplasm] | several | - | - | -
TLF_A_M3tex: N-(2-Formyl-3-Chlorophenyl) Anthranilic Acid  diffusion extracellular to periplasm | N-(2-Formyl-3-Chlorophenyl) Anthranilic Acid [extracellular] ⇌ N-(2-Formyl-3-Chlorophenyl) Anthranilic Acid [periplasm] | several | - | - | -
TLF_A_M4Atex: Tolfenamic Acid M4A diffusion extracellular to periplasm | Tolfenamic Acid M4A [extracellular] ⇌ Tolfenamic Acid M4A [periplasm] | several | - | - | -
TLF_A_M4tex: N-(2-Methyl-3- Chloro-4-Hydroxyphenyl)-Anthranilic Acid  diffusion extracellular to periplasm | N-(2-Methyl-3- Chloro-4-Hydroxyphenyl)-Anthranilic Acid [extracellular] ⇌ N-(2-Methyl-3- Chloro-4-Hydroxyphenyl)-Anthranilic Acid [periplasm] | several | - | - | -
TLF_A_M5Atex: Tolfenamic Acid M5A diffusion extracellular to periplasm | Tolfenamic Acid M5A [extracellular] ⇌ Tolfenamic Acid M5A [periplasm] | several | - | - | -
TLF_A_M5Btex: Tolfenamic Acid M5B diffusion extracellular to periplasm | Tolfenamic Acid M5B [extracellular] ⇌ Tolfenamic Acid M5B [periplasm] | several | - | - | -
TLF_A_M5tex: N-(2-Methyl-3-Chloro-5-Hydroxyphenyl)-Anthranilic Acid  diffusion extracellular to periplasm | N-(2-Methyl-3-Chloro-5-Hydroxyphenyl)-Anthranilic Acid [extracellular] ⇌ N-(2-Methyl-3-Chloro-5-Hydroxyphenyl)-Anthranilic Acid [periplasm] | several | - | - | -
TLF_A_M6tex: N-(2-Carboxy-3-Chlorophenyl)-Anthranilic Acid  diffusion extracellular to periplasm | N-(2-Carboxy-3-Chlorophenyl)-Anthranilic Acid [extracellular] ⇌ N-(2-Carboxy-3-Chlorophenyl)-Anthranilic Acid [periplasm] | several | - | - | -
TLF_A_M9tex: N-(2-Methyl-3-Chloro-4-Metoxyphenyl)-Anthranilic Acid  diffusion extracellular to periplasm | N-(2-Methyl-3-Chloro-4-Metoxyphenyl)-Anthranilic Acid [extracellular] ⇌ N-(2-Methyl-3-Chloro-4-Metoxyphenyl)-Anthranilic Acid [periplasm] | several | - | - | -
TLF_Atex: Tolfenamic Acid diffusion extracellular to periplasm | Tolfenamic Acid [extracellular] ⇌ Tolfenamic Acid [periplasm] | several | - | - | -
TLMS_GLCtex: Telmisartan Glucuronide diffusion extracellular to periplasm | Telmisartan Glucuronide [extracellular] ⇌ Telmisartan Glucuronide [periplasm] | several | - | - | -
TLMStex: Telmisartan diffusion extracellular to periplasm | Telmisartan [extracellular] ⇌ Telmisartan [periplasm] | several | - | - | -
TMACMPtex: thiomethyl-conjugate-acetaminophen diffusion extracellular to periplasm | thiomethyl-conjugate-acetaminophen [extracellular] ⇌ thiomethyl-conjugate-acetaminophen [periplasm] | several | - | - | -
TOLCP_AC_GLCtex: Tolcapone N-Acetyl Amino Glucuronide diffusion extracellular to periplasm | Tolcapone N-Acetyl Amino Glucuronide [extracellular] ⇌ Tolcapone N-Acetyl Amino Glucuronide [periplasm] | several | - | - | -
TOLCP_ACtex: Tolcapone N-Acetyl Amino Metabolite diffusion extracellular to periplasm | Tolcapone N-Acetyl Amino Metabolite [extracellular] ⇌ Tolcapone N-Acetyl Amino Metabolite [periplasm] | several | - | - | -
TOLCP_AM_GLCtex: Tolcapone Amine Glucuronide diffusion extracellular to periplasm | Tolcapone Amine Glucuronide [extracellular] ⇌ Tolcapone Amine Glucuronide [periplasm] | several | - | - | -
TOLCP_AMtex: Tolcapone Amine Derivative diffusion extracellular to periplasm | Tolcapone Amine Derivative [extracellular] ⇌ Tolcapone Amine Derivative [periplasm] | several | - | - | -
TOLCP_GLCtex: Tolcapone 3-Beta-D-Glucuronide diffusion extracellular to periplasm | Tolcapone 3-Beta-D-Glucuronide [extracellular] ⇌ Tolcapone 3-Beta-D-Glucuronide [periplasm] | several | - | - | -
TOLCPtex: Tolcapone diffusion extracellular to periplasm | Tolcapone [extracellular] ⇌ Tolcapone [periplasm] | several | - | - | -
TPNOHtex: Tempol Hydroxylamine diffusion extracellular to periplasm | Tempol Hydroxylamine [extracellular] ⇌ Tempol Hydroxylamine [periplasm] | several | - | - | -
TPNO_1GLC_4Gtex: Tempol 1-O-Glucuronide And 4-O-Glucoside diffusion extracellular to periplasm | Tempol 1-O-Glucuronide And 4-O-Glucoside [extracellular] ⇌ Tempol 1-O-Glucuronide And 4-O-Glucoside [periplasm] | several | - | - | -
TPNO_4GLCtex: Tempol 4-O-Glucuronide diffusion extracellular to periplasm | Tempol 4-O-Glucuronide [extracellular] ⇌ Tempol 4-O-Glucuronide [periplasm] | several | - | - | -
TPNO_4Gtex: Tempol 4-O-Glucoside diffusion extracellular to periplasm | Tempol 4-O-Glucoside [extracellular] ⇌ Tempol 4-O-Glucoside [periplasm] | several | - | - | -
TSACMGLUCtex: thiomethyl-sulphoxide-acetaminophen-glucuronide diffusion extracellular to periplasm | thiomethyl-sulphoxide-acetaminophen-glucuronide [extracellular] ⇌ thiomethyl-sulphoxide-acetaminophen-glucuronide [periplasm] | several | - | - | -
TSULtex: thiosulfate(2-) diffusion extracellular to periplasm | thiosulfate(2-) [extracellular] ⇌ thiosulfate(2-) [periplasm] | several | - | - | -
TSULabcpp: thiosulfate transport via ABC system, periplasmatic | ATP [cytoplasm] + H2O [cytoplasm] + thiosulfate(2-) [periplasm] → ADP [cytoplasm] + H+ [cytoplasm] + phosphate [cytoplasm] + thiosulfate(2-) [cytoplasm] | several | 3.6.3.25 | - | -
TTDCAtex: tetradecanoate (n-C14:0) diffusion extracellular to periplasm | tetradecanoate (n-C14:0) [extracellular] ⇌ tetradecanoate (n-C14:0) [periplasm] | several | - | - | -
TTDCAt2pp: Tetradecanoate transport via proton symport, periplasmatic | H+ [periplasm] + tetradecanoate (n-C14:0) [periplasm] → H+ [cytoplasm] + tetradecanoate (n-C14:0) [cytoplasm] | several | - | - | -
URItex: Uridine diffusion extracellular to periplasm | Uridine [extracellular] ⇌ Uridine [periplasm] | several | - | - | -
URIt2rpp: Uridine Transport in via Proton Symport Reversible, periplasmatic | H+ [periplasm] + Uridine [periplasm] ⇌ H+ [cytoplasm] + Uridine [cytoplasm] | several | - | - | -
XANtex: Xanthine diffusion extracellular to periplasm | Xanthine [extracellular] ⇌ Xanthine [periplasm] | several | - | - | -
XANt2pp: xanthine transport in via proton symport, periplasmatic | H+ [periplasm] + Xanthine [periplasm] → H+ [cytoplasm] + Xanthine [cytoplasm] | several | - | - | -
XYL_Dtex: aldehydo-D-xylose diffusion extracellular to periplasm | aldehydo-D-xylose [extracellular] ⇌ aldehydo-D-xylose [periplasm] | several | - | - | -
XYLtpp: D-Xylose Reversible Transport, periplasmatic | aldehydo-D-xylose [periplasm] ⇌ aldehydo-D-xylose [cytoplasm] | several | - | - | -
ZN2tex: Zinc diffusion extracellular to periplasm | Zinc [extracellular] ⇌ Zinc [periplasm] | several | - | - | -
ZNabcpp: zinc transport via ABC system, periplasmatic | ATP [cytoplasm] + H2O [cytoplasm] + Zinc [periplasm] → ADP [cytoplasm] + H+ [cytoplasm] + phosphate [cytoplasm] + Zinc [cytoplasm] | several | 3.6.3.5 | - | -